Pathway: Microbial metabolism in diverse environments - Plasmodium berghei
KEGG pathway pbe01120
Organism: Plasmodium berghei (Eukaryotes > Protists > Alveolates > Apicomplexans)
The steps and any description are KEGG's general ones. This genome's genes are matched to them by orthology.
Class: Pathway map

## Pentose phosphate pathway (Pentose phosphate cycle) (module M00004, partly present)
(1) beta-D-Glucose 6-phosphate <=> D-Glucono-1,5-lactone 6-phosphate. beta-D-Glucose 6-phosphate + NADP+ <=> D-Glucono-1,5-lactone 6-phosphate + NADPH + H+ (R02736, EC 1.1.1.363, 1.1.1.49). Catalysed by glucose-6-phosphate 1-dehydrogenase: PBANKA_1317500 (55151516). Alternatively: beta-D-Glucose 6-phosphate + NAD+ <=> D-Glucono-1,5-lactone 6-phosphate + NADH + H+ (R10907, EC 1.1.1.363). Catalysed by glucose-6-phosphate 1-dehydrogenase: PBANKA_1317500.
(2) D-Glucono-1,5-lactone 6-phosphate <=> 6-Phospho-D-gluconate. Reaction R02035. No gene is listed for this step.
(3) 6-Phospho-D-gluconate <=> D-Ribulose 5-phosphate. 6-Phospho-D-gluconate + NADP+ <=> D-Ribulose 5-phosphate + CO2 + NADPH + H+ (R01528, EC 1.1.1.44). Catalysed by 6-phosphogluconate dehydrogenase: PBANKA_1318400 (55151525). Alternatively: 6-Phospho-D-gluconate + NAD+ <=> D-Ribulose 5-phosphate + CO2 + NADH + H+ (R10221, EC 1.1.1.343). Catalysed by 6-phosphogluconate dehydrogenase: PBANKA_1318400.
(4) D-Ribulose 5-phosphate <=> D-Xylulose 5-phosphate (R01529, EC 5.1.3.1). Catalysed by ribulose-phosphate 3-epimerase: PBANKA_1435100 (55152390).
(5) From the product of step 3: D-Ribulose 5-phosphate <=> D-Ribose 5-phosphate. D-Ribose 5-phosphate <=> D-Ribulose 5-phosphate (R01056, EC 5.3.1.6). Catalysed by ribose 5-phosphate isomerase A: PBANKA_1114200 (55150505).
(6) D-Ribose 5-phosphate + D-Xylulose 5-phosphate <=> Sedoheptulose 7-phosphate + D-Glyceraldehyde 3-phosphate. Sedoheptulose 7-phosphate + D-Glyceraldehyde 3-phosphate <=> D-Ribose 5-phosphate + D-Xylulose 5-phosphate (R01641, EC 2.2.1.1). Catalysed by transketolase: PBANKA_0109100 (55147710).
(7) Sedoheptulose 7-phosphate + D-Glyceraldehyde 3-phosphate <=> D-Erythrose 4-phosphate + D-Fructose 6-phosphate. Reaction R08575. No gene is listed for this step.
(8) D-Erythrose 4-phosphate + D-Xylulose 5-phosphate <=> D-Fructose 6-phosphate + D-Glyceraldehyde 3-phosphate. D-Fructose 6-phosphate + D-Glyceraldehyde 3-phosphate <=> D-Erythrose 4-phosphate + D-Xylulose 5-phosphate (R01067, EC 2.2.1.1). Catalysed by transketolase: PBANKA_0109100.
(9) D-Fructose 6-phosphate <=> alpha-D-Glucose 6-phosphate. alpha-D-Glucose 6-phosphate <=> D-Fructose 6-phosphate (R13199, EC 5.3.1.9). Catalysed by glucose-6-phosphate isomerase: PBANKA_1008800 (55150009).
(10) alpha-D-Glucose 6-phosphate <=> beta-D-Glucose 6-phosphate (R02739, EC 5.3.1.9). Catalysed by glucose-6-phosphate isomerase: PBANKA_1008800.

## Reductive pentose phosphate cycle (Calvin cycle) (module M00165, partly present)
(1) CO2 + D-Ribulose 1,5-bisphosphate <=> 3-Phospho-D-glycerate. Reaction R00024. No gene is listed for this step.
(2) 3-Phospho-D-glycerate <=> 3-Phospho-D-glyceroyl phosphate. ATP + 3-Phospho-D-glycerate <=> ADP + 3-Phospho-D-glyceroyl phosphate (R01512, EC 2.7.2.3). Catalysed by phosphoglycerate kinase: PBANKA_0823400 (55149306).
(3) 3-Phospho-D-glyceroyl phosphate <=> D-Glyceraldehyde 3-phosphate. D-Glyceraldehyde 3-phosphate + Orthophosphate + NAD+ <=> 3-Phospho-D-glyceroyl phosphate + NADH + H+ (R01061, EC 1.2.1.12). Catalysed by glyceraldehyde 3-phosphate dehydrogenase (phosphorylating): PBANKA_1326400 (55151605).
(4) D-Glyceraldehyde 3-phosphate <=> Glycerone phosphate (R01015, EC 5.3.1.1). Catalysed by triosephosphate isomerase (TIM): PBANKA_0806500 (55149134), PBANKA_1303800 (55151380).
(5) D-Glyceraldehyde 3-phosphate + Glycerone phosphate <=> D-Fructose 1,6-bisphosphate. D-Fructose 1,6-bisphosphate <=> Glycerone phosphate + D-Glyceraldehyde 3-phosphate (R01068, EC 4.1.2.13). Catalysed by fructose-bisphosphate aldolase, class I: PBANKA_1308600 (55151427).
(6) D-Fructose 1,6-bisphosphate <=> D-Fructose 6-phosphate. Reaction R00762. No gene is listed for this step.
(7) D-Fructose 6-phosphate + D-Glyceraldehyde 3-phosphate <=> D-Erythrose 4-phosphate + D-Xylulose 5-phosphate. Reaction R01067 (PBANKA_0109100), as in step 8 of module M00004.
(8) D-Erythrose 4-phosphate + Glycerone phosphate <=> Sedoheptulose 1,7-bisphosphate. Sedoheptulose 1,7-bisphosphate <=> Glycerone phosphate + D-Erythrose 4-phosphate (R01829, EC 4.1.2.13). Catalysed by fructose-bisphosphate aldolase, class I: PBANKA_1308600.
(9) From the product of step 7: D-Erythrose 4-phosphate + D-Fructose 6-phosphate <=> Sedoheptulose 7-phosphate + D-Glyceraldehyde 3-phosphate. Reaction R08575. No gene is listed for this step.
(10) From the product of step 8: Sedoheptulose 1,7-bisphosphate <=> Sedoheptulose 7-phosphate. Reaction R01845. No gene is listed for this step.
(11) Sedoheptulose 7-phosphate + D-Glyceraldehyde 3-phosphate <=> D-Ribose 5-phosphate + D-Xylulose 5-phosphate. Reaction R01641 (PBANKA_0109100), as in step 6 of module M00004.
(12) D-Ribose 5-phosphate <=> D-Ribulose 5-phosphate. Reaction R01056 (PBANKA_1114200), as in step 5 of module M00004.
(13) From the product of step 11: D-Xylulose 5-phosphate <=> D-Ribulose 5-phosphate. Reaction R01529 (PBANKA_1435100), as in step 4 of module M00004.
(14) D-Ribulose 5-phosphate <=> D-Ribulose 1,5-bisphosphate. Reaction R01523. No gene is listed for this step.

## C4-dicarboxylic acid cycle, phosphoenolpyruvate carboxykinase type (module M00170, partly present)
(1) Phosphoenolpyruvate <=> Oxaloacetate. Orthophosphate + Oxaloacetate <=> H2O + Phosphoenolpyruvate + CO2 (R00345, EC 4.1.1.31). Catalysed by phosphoenolpyruvate carboxylase: PBANKA_1017900 (55150099).
(2) Oxaloacetate <=> L-Aspartate. L-Aspartate + 2-Oxoglutarate <=> Oxaloacetate + L-Glutamate (R00355, EC 2.6.1.1). Catalysed by aspartate aminotransferase, mitochondrial: PBANKA_0302300 (55147946).
(3) L-Aspartate <=> Oxaloacetate. Reaction R00355 (PBANKA_0302300), as in step 2 of module M00170.
(4) Oxaloacetate <=> Phosphoenolpyruvate. ATP + Oxaloacetate <=> ADP + Phosphoenolpyruvate + CO2 (R00341, EC 4.1.1.49). Catalysed by phosphoenolpyruvate carboxykinase (ATP): PBANKA_1355900 (55151915).

## Further reactions
Acetyl-CoA <=> Malonyl-CoA. ATP + Acetyl-CoA + HCO3- <=> ADP + Orthophosphate + Malonyl-CoA (R00742, EC 6.4.1.2). Catalysed by acetyl-CoA carboxylase / biotin carboxylase 1: PBANKA_1332800 (55151674).
Succinate <=> Fumarate. Quinone + Succinate <=> Hydroquinone + Fumarate (R02164, EC 1.3.5.1). Catalysed by succinate dehydrogenase (ubiquinone) flavoprotein subunit: PBANKA_0518200 (55148487); succinate dehydrogenase (ubiquinone) iron-sulfur subunit: PBANKA_1428800 (55152324).
Fumarate <=> (S)-Malate. (S)-Malate <=> Fumarate + H2O (R01082, EC 4.2.1.2). Catalysed by fumarate hydratase, class I: PBANKA_0828100 (55149353).
Acetoacetyl-CoA <=> Acetyl-CoA. 2 Acetyl-CoA <=> CoA + Acetoacetyl-CoA (R00238, EC 2.3.1.9). Catalysed by acetyl-CoA C-acetyltransferase: PBANKA_1314600 (55151487).
2-Oxoglutarate <=> Isocitrate. Isocitrate + NADP+ <=> 2-Oxoglutarate + CO2 + NADPH + H+ (R00267, EC 1.1.1.42). Catalysed by isocitrate dehydrogenase: PBANKA_1358600 (55151942).
Isocitrate <=> cis-Aconitate. Isocitrate <=> cis-Aconitate + H2O (R01900, EC 4.2.1.3). Catalysed by aconitate hydratase: PBANKA_1355200 (55151908).
cis-Aconitate <=> Citrate. Citrate <=> cis-Aconitate + H2O (R01325, EC 4.2.1.3). Catalysed by aconitate hydratase: PBANKA_1355200.
Oxaloacetate + Acetyl-CoA <=> Citrate. Citrate + CoA <=> Acetyl-CoA + H2O + Oxaloacetate (R00351, EC 2.3.3.1). Catalysed by citrate synthase: PBANKA_0506700 (55148371).
Isocitrate <=> Oxalosuccinate. Isocitrate + NADP+ <=> Oxalosuccinate + NADPH + H+ (R01899, EC 1.1.1.42). Catalysed by isocitrate dehydrogenase: PBANKA_1358600.
Oxalosuccinate <=> 2-Oxoglutarate. Oxalosuccinate <=> 2-Oxoglutarate + CO2 (R00268, EC 1.1.1.42). Catalysed by isocitrate dehydrogenase: PBANKA_1358600.
2-Oxoglutarate <=> L-Glutamate. L-Glutamate + NADP+ + H2O <=> 2-Oxoglutarate + Ammonia + NADPH + H+ (R00248, EC 1.4.1.4). Catalysed by glutamate dehydrogenase (NADP+): PBANKA_1014000 (55150060), PBANKA_1026200 (55150197).
Glycine <=> L-Serine. 5,10-Methylenetetrahydrofolate + Glycine + H2O <=> Tetrahydrofolate + L-Serine (R00945, EC 2.1.2.1). Catalysed by glycine hydroxymethyltransferase: PBANKA_1450200 (55152542).
2-Phospho-D-glycerate <=> Phosphoenolpyruvate. 2-Phospho-D-glycerate <=> Phosphoenolpyruvate + H2O (R00658, EC 4.2.1.11). Catalysed by enolase 1/2/3: PBANKA_1214300 (55150993).
Acetate <=> Acetyl-CoA. ATP + Acetate + CoA <=> AMP + Diphosphate + Acetyl-CoA (R00235, EC 6.2.1.1). Catalysed by acetyl-CoA synthetase: PBANKA_1126500 (55150631).
D-Fructose 6-phosphate <=> D-Fructose 1,6-bisphosphate. ATP + D-Fructose 6-phosphate <=> ADP + D-Fructose 1,6-bisphosphate (R00756, EC 2.7.1.11). Catalysed by 6-phosphofructokinase: PBANKA_0816400 (55149235).
(S)-Malate <=> Oxaloacetate. (S)-Malate + Quinone <=> Oxaloacetate + Hydroquinone (R00361, EC 1.1.5.4). Catalysed by malate dehydrogenase (quinone): PBANKA_1116300 (55150526).
Succinate <=> Succinyl-CoA. ITP + Succinate + CoA <=> IDP + Orthophosphate + Succinyl-CoA (R00727, EC 6.2.1.4). Catalysed by succinyl-CoA synthetase alpha subunit: PBANKA_0938500 (55149845); succinyl-CoA synthetase beta subunit: PBANKA_1013200 (55150052).
Pyruvate <=> Phosphoenolpyruvate. ATP + Pyruvate <=> ADP + Phosphoenolpyruvate (R00200, EC 2.7.1.40). Catalysed by pyruvate kinase: PBANKA_0520000 (55148505), PBANKA_1125600 (55150621).
Pyruvate <=> Acetyl-CoA. Pyruvate + CoA + NAD+ <=> Acetyl-CoA + CO2 + NADH + H+ (R00209, EC 1.2.1.104). Catalysed by pyruvate dehydrogenase E1 component subunit alpha: PBANKA_0923800 (55149693); pyruvate dehydrogenase E1 component subunit beta: PBANKA_1310100 (55151443); dihydrolipoyl dehydrogenase: PBANKA_0714900 (55148980), PBANKA_1446900 (55152508); pyruvate dehydrogenase E2 component (dihydrolipoyllysine-residue acetyltransferase): PBANKA_0505000 (55148354).
L-Glutamate <=> L-Glutamine. 2 L-Glutamate + NAD+ <=> L-Glutamine + 2-Oxoglutarate + NADH + H+ (R00093, EC 1.4.1.14). Catalysed by glutamate synthase (NADH): PBANKA_1009500 (55150016).
L-Glutamate <=> 2-Oxoglutarate. L-Glutamate + NAD+ + H2O <=> 2-Oxoglutarate + Ammonia + NADH + H+ (R00243, EC 1.4.1.2). Catalysed by glutamate dehydrogenase: PBANKA_1228200 (55151134).
2-Oxoglutarate <=> Succinyl-CoA. 2-Oxoglutarate + CoA + NAD+ <=> Succinyl-CoA + CO2 + NADH + H+ (R08549, EC 1.2.1.105). Catalysed by 2-oxoglutarate dehydrogenase E1 component: PBANKA_0710100 (55148932); dihydrolipoyl dehydrogenase: PBANKA_0714900, PBANKA_1446900; 2-oxoglutarate dehydrogenase E2 component (dihydrolipoamide succinyltransferase): PBANKA_1419100 (55152222).
L-Glutamate <=> L-Glutamyl-tRNA(Glu). tRNA(Glu) + L-Glutamate + ATP <=> L-Glutamyl-tRNA(Glu) + Diphosphate + AMP (R05578, EC 6.1.1.17). Catalysed by glutamyl-tRNA synthetase: PBANKA_1133500 (55150702), PBANKA_1362000 (55151976).
Porphobilinogen <=> Hydroxymethylbilane. 4 Porphobilinogen + H2O <=> Hydroxymethylbilane + 4 Ammonia (R00084, EC 2.5.1.61). Catalysed by hydroxymethylbilane synthase: PBANKA_0608000 (55148651).
D-Ribose 5-phosphate <=> 5-Phospho-alpha-D-ribose 1-diphosphate. ATP + D-Ribose 5-phosphate <=> AMP + 5-Phospho-alpha-D-ribose 1-diphosphate (R01049, EC 2.7.6.1). Catalysed by ribose-phosphate pyrophosphokinase: PBANKA_1340300 (55151749), PBANKA_1343000 (55151776).
L-Serine <=> 5,10-Methylenetetrahydromethanopterin. L-Serine + 5,6,7,8-Tetrahydromethanopterin <=> 5,10-Methylenetetrahydromethanopterin + Glycine + H2O (R09099, EC 2.1.2.1). Catalysed by glycine hydroxymethyltransferase: PBANKA_1450200.
2-Phospho-D-glycerate <=> 3-Phospho-D-glycerate (R01518, EC 5.4.2.11). Catalysed by 2,3-bisphosphoglycerate-dependent phosphoglycerate mutase: PBANKA_0928100 (55149736).
alpha-D-Glucose 6-phosphate <=> beta-D-Fructose 6-phosphate (R02740, EC 5.3.1.9). Catalysed by glucose-6-phosphate isomerase: PBANKA_1008800.
Allantoate <=> (S)-Ureidoglycolate + Urea. Allantoate + H2O <=> (S)-Ureidoglycolate + Urea (R02422, EC 3.5.3.4). Catalysed by allantoicase: PBANKA_1304400 (55151385).
Ammonia <=> L-Glutamine. ATP + L-Glutamate + Ammonia <=> ADP + Orthophosphate + L-Glutamine (R00253, EC 6.3.1.2). Catalysed by glutamine synthetase: PBANKA_0823500 (55149307).
Thiosulfate <=> Sulfite. Thiosulfate + Cyanide ion <=> Sulfite + Thiocyanate (R01931, EC 2.8.1.1). Catalysed by thiosulfate/3-mercaptopyruvate sulfurtransferase: PBANKA_0605000 (55148621).
D-Glucose 1-phosphate <=> UDP-glucose. UTP + D-Glucose 1-phosphate <=> Diphosphate + UDP-glucose (R00289, EC 2.7.7.64). Catalysed by UDP-sugar pyrophosphorylase: PBANKA_1232300 (55151174).
D-Fructose 1-phosphate <=> Glycerone phosphate. D-Fructose 1-phosphate <=> Glycerone phosphate + D-Glyceraldehyde (R02568, EC 4.1.2.13). Catalysed by fructose-bisphosphate aldolase, class I: PBANKA_1308600.
beta-D-Glucose <=> beta-D-Glucose 6-phosphate. ATP + beta-D-Glucose <=> ADP + beta-D-Glucose 6-phosphate (R01600, EC 2.7.1.1). Catalysed by hexokinase: PBANKA_1122900 (55150594).
alpha-D-Glucose <=> alpha-D-Glucose 6-phosphate. ATP + alpha-D-Glucose <=> ADP + alpha-D-Glucose 6-phosphate (R01786, EC 2.7.1.1). Catalysed by hexokinase: PBANKA_1122900.
D-Glucose 1-phosphate <=> alpha-D-Glucose 6-phosphate (R00959, EC 5.4.2.2). Catalysed by phosphoglucomutase: PBANKA_1210900 (55150959).
Benzoyl phosphate <=> Benzoate. Benzoyl phosphate + H2O <=> Benzoate + Orthophosphate (R01421, EC 3.6.1.7). Catalysed by acylphosphatase: PBANKA_0936100 (55149816).
D-Glucuronate 1-phosphate <=> UDP-glucuronate. UTP + D-Glucuronate 1-phosphate <=> Diphosphate + UDP-glucuronate (R01381, EC 2.7.7.64). Catalysed by UDP-sugar pyrophosphorylase: PBANKA_1232300.
